One subsystem of 1307428.4 (emmamglass/Bacterial_Pathogens_GENRE_Database), a genome-scale metabolic model of Fusobacterium nucleatum subsp. nucleatum ChDC F316: 3 reactions and 4 genes.
The model file names no subsystems; reactions are grouped by the subsystem or pathway that their identifiers have in BiGG, VMH, KEGG or MetaCyc, so a group may be only a fragment of its pathway.
Gene identifiers with a prefix, such as fnu:FN1171, appear to be sequence matches in KEGG and can belong to other species.

1. Acetate Kinase (Ec:2.7.2.1), EC 2.7.2.15
   ATP + Acetate <-> Acetylphosphate + ADP  (cytosol)
   Genes: fnu:FN1171

2. Acetyl-Coa:Phosphate Acetyltransferase, EC 2.3.1.8
   Phosphate + Acetyl-CoA <-> CoA + Acetylphosphate  (cytosol)
   Genes: rtg:NCTC13098_06494 or fnu:FN1172

3. (5-L-Glutamyl)-Peptide:Taurine 5-Glutamyltransferase, EC 2.3.2.2
   Taurine + (5-L-Glutamyl)-peptide <-> 5-Glutamyl-taurine + Peptide  (cytosol)
   Genes: fnu:FN0941

Genes: fnu:FN1171, fnu:FN0941, rtg:NCTC13098_06494, fnu:FN1172

Subsystem: Taurine and hypotaurine metabolism